A KEGG organism pathway
Organism: Rossellomorea vietnamensis (Prokaryotes > Bacteria > Bacilli > Rossellomorea)
Projected from a reference pathway through KEGG orthologs, so not all of it need apply to this organism.

Reactions
- Nitrite => Ammonia. Ammonia + 2 H2O + 6 Oxidized ferredoxin <=> Nitrite + 6 Reduced ferredoxin + 6 H+ (R00790, EC 1.7.7.1). Catalysed by ferredoxin-nitrite reductase: FHE72_12145.

Name of this pathway: Nitrogen cycle - Rossellomorea vietnamensis
KEGG pathway bvq01310
Class: Pathway map
